SRR9222477.asm1 (Gibbons-Lab/2021_microbiome_course_data): Pyruvate metabolism
Organism: an organism or community that the file does not name
23 reactions and 29 genes.
The model file names no subsystems; reactions are grouped by the subsystem or pathway that their identifiers have in BiGG, VMH, KEGG or MetaCyc, so a group may be only a fragment of its pathway.

1. AADb
   Acetate + ATP <-> Acetyl-adenylate + Diphosphate  (cytosol)
   Genes: k141_117_37

2. AADa
   Acetyl-adenylate + CoA <-> Acetyl-CoA + AMP  (cytosol)
   Genes: k141_117_37

3. Acetaldehyde dehydrogenase (acetylating), EC 1.2.1.10
   Acetaldehyde + CoA + NAD+ <-> Acetyl-CoA + H+ + NADH  (cytosol)
   Genes: k141_15_15 or k141_65_123

4. Phosphotransacetylase, EC 2.3.1.8
   Acetyl-CoA + Phosphate <-> Acetyl phosphate + CoA  (cytosol)
   Genes: k141_179_103 or k141_53_165

5. Acetate kinase, EC 2.7.2.1, 2.7.2.15
   Acetate + ATP <-> Acetyl phosphate + ADP  (cytosol)
   Genes: k141_53_164

6. Succinyl-CoA:acetate CoA transferase, EC 2.8.3.18
   Acetate + Succinyl-CoA <-> Acetyl-CoA + Succinate  (cytosol)
   Genes: k141_98_41

7. 2-alpha-Hydroxyethylthiamine diphosphate lipoamide
   Hydroxy ethyl Thiamin diphosphate + Lipoamide <-> S-Acetyldihydrolipoamide + Thiamine diphosphate  (cytosol)
   Genes: k141_148_2

8. Acetyl-CoA synthetase, EC 6.2.1.1
   Acetate + ATP + CoA -> Acetyl-CoA + AMP + Diphosphate  (cytosol)
   Genes: k141_117_37

9. Alcohol dehydrogenase (L-lactaldehyde), EC 1.1.1.21, 1.1.1.6, 1.1.1.78
   L-Lactaldehyde + NAD+ <-> H+ + Methylglyoxal + NADH  (cytosol)
   Genes: k141_116_9

10. MLG
   Reduced glutathione + H+ + Methylglyoxal -> S-lactoyl-glutathione  (cytosol)
   Genes: k141_169_98

11. SLGH
   H2O + S-lactoyl-glutathione -> Reduced glutathione + 2 H+ + D-Lactate  (cytosol)
   Genes: k141_128_116

12. D-Lactaldehyde NAD+ oxidoreductase (glutathione-formylating)
   Reduced glutathione + D-Lactaldehyde + NAD+ <-> H+ + (R)-S-Lactoylglutathione + NADH  (cytosol)
   Genes: k141_61_106

13. D-lactate dehydrogenase, EC 1.1.1.28
   D-Lactate + NAD+ <-> H+ + NADH + Pyruvate  (cytosol)
   Genes: k141_42_100

14. D3AIBT
   D-3-Amino-isobutanoate + Pyruvate <-> 2-Methyl-3-oxopropanoate + L-Alanine  (cytosol)

15. Pyruvate formate lyase, EC 2.3.1.54
   CoA + Pyruvate -> Acetyl-CoA + Formate  (cytosol)
   Genes: k141_133_37 or k141_172_34 or (k141_133_36 and k141_133_37) or (k141_172_34 and k141_172_35)

16. Pyruvate flavodoxin oxidoreductase, EC 1.2.7.-, 1.2.7.1
   CoA + Flavodoxin (oxidized) - obsolete + H+ + Pyruvate -> Acetyl-CoA + CO2 + Flavodoxin (reduced) - obsolete  (cytosol)
   Genes: (k141_148_3 and k141_193_98) or (k141_193_98 and k141_53_23)

17. Pyruvate oxidase
   H+ + O2 + Phosphate + Pyruvate -> Acetyl phosphate + CO2 + Hydrogen peroxide  (cytosol)
   Genes: k141_36_5

18. Aldose reductase (acetol)
   Acetol cytosol + H+ + NADPH -> (S)-Propane-1,2-diol + NADP+  (cytosol)
   Genes: k141_20_33

19. Sodium transport out via ABC system, EC 3.6.3.15, 3.6.3.7
   ATP [cytosol] + H2O [cytosol] + Sodium [cytosol] -> ADP [cytosol] + H+ [cytosol] + Sodium [extracellular space] + Phosphate [cytosol]
   Genes: k141_146_52 or (k141_65_64 and k141_65_65)

20. Oxaloacetate decarboxylase, EC 1.1.1.38, 1.1.1.40, 4.1.1.3
   H+ + Oxaloacetate -> CO2 + Pyruvate  (cytosol)
   Genes: k141_179_103 or (k141_182_11 and k141_193_78)

21. Oxaloacetate decarboxylase sodium pump
   H+ [cytosol] + 2 Sodium [cytosol] + Oxaloacetate [cytosol] -> CO2 [cytosol] + 2 Sodium [periplasm] + Pyruvate [cytosol]
   Genes: k141_182_11 and k141_193_78

22. Alcohol dehydrogenase  reverse rxn  acetaldehyde   ethanol, EC 1.1.1.1, 1.1.1.71
   Acetaldehyde + H+ + NADH <-> Ethanol + NAD+  (cytosol)
   Genes: k141_15_15 or k141_161_21 or k141_61_106

23. Alcohol dehydrogenase (ethanol), EC 1.1.1.1, 1.1.1.71
   Ethanol + NAD+ <-> Acetaldehyde + H+ + NADH  (cytosol)
   Genes: k141_117_84 or k141_15_15 or k141_61_106 or k141_65_123

Genes: k141_117_37, k141_15_15, k141_65_123, k141_53_164, k141_148_2, k141_116_9, k141_161_21, k141_61_106, k141_117_84, k141_20_33, k141_42_100, k141_169_98, k141_146_52, k141_65_64, k141_65_65, k141_179_103, k141_182_11, k141_193_78, k141_133_37, k141_172_34, k141_133_36, k141_172_35, k141_148_3, k141_193_98, k141_53_23, k141_53_165, k141_36_5, k141_128_116, k141_98_41